A KEGG organism pathway
Organism: Pseudogemmatithrix spongiicola (Prokaryotes > Bacteria > Gemmatimonadota > Pseudogemmatithrix)
The steps and any description are KEGG's general ones. This genome's genes are matched to them by orthology.
Only part of this genome's gene assignments is listed here.

[Reaction sequence 1]
1) Glycerone phosphate <=> D-Glyceraldehyde 3-phosphate. D-Glyceraldehyde 3-phosphate <=> Glycerone phosphate (R01015, EC 5.3.1.1). Catalysed by triosephosphate isomerase (TIM): tpiA (Strain318_001528).
2) D-Glyceraldehyde 3-phosphate <=> 3-Phospho-D-glyceroyl phosphate. D-Glyceraldehyde 3-phosphate + Orthophosphate + NAD+ <=> 3-Phospho-D-glyceroyl phosphate + NADH + H+ (R01061, EC 1.2.1.12). Catalysed by glyceraldehyde 3-phosphate dehydrogenase (phosphorylating): gap (Strain318_001530).
3) 3-Phospho-D-glyceroyl phosphate <=> 3-Phospho-D-glycerate. ATP + 3-Phospho-D-glycerate <=> ADP + 3-Phospho-D-glyceroyl phosphate (R01512, EC 2.7.2.3). Catalysed by phosphoglycerate kinase: Strain318_001529.
4) 3-Phospho-D-glycerate <=> 2-Phospho-D-glycerate. 2-Phospho-D-glycerate <=> 3-Phospho-D-glycerate (R01518, EC 5.4.2.12). Catalysed by 2,3-bisphosphoglycerate-independent phosphoglycerate mutase: gpmI (Strain318_002273).
5) 2-Phospho-D-glycerate <=> Phosphoenolpyruvate. 2-Phospho-D-glycerate <=> Phosphoenolpyruvate + H2O (R00658, EC 4.2.1.11). Catalysed by enolase 1/2/3: eno (Strain318_001099).
6) Phosphoenolpyruvate => Pyruvate. ATP + Pyruvate <=> ADP + Phosphoenolpyruvate (R00200, EC 2.7.1.40). Catalysed by pyruvate kinase: pyk (Strain318_000877).

[Reaction sequence 2 (genes listed for only part of it)]
1) L-Glutamate => N-Acetyl-L-glutamate. Acetyl-CoA + L-Glutamate <=> CoA + N-Acetyl-L-glutamate (R00259, EC 2.3.1.1). Catalysed by glutamate N-acetyltransferase / amino-acid N-acetyltransferase: argJ (Strain318_000621).
2) N-Acetyl-L-glutamate => N-Acetyl-L-glutamate 5-phosphate. ATP + N-Acetyl-L-glutamate <=> ADP + N-Acetyl-L-glutamate 5-phosphate (R02649, EC 2.7.2.8). Catalysed by acetylglutamate kinase: argB (Strain318_000061).
3) N-Acetyl-L-glutamate 5-phosphate => N-Acetyl-L-glutamate 5-semialdehyde. N-Acetyl-L-glutamate 5-semialdehyde + Orthophosphate + NADP+ <=> N-Acetyl-L-glutamate 5-phosphate + NADPH + H+ (R03443, EC 1.2.1.38). Catalysed by N-acetyl-gamma-glutamyl-phosphate reductase: argC (Strain318_000060).
4) N-Acetyl-L-glutamate 5-semialdehyde => N-Acetylornithine. Reaction R02283.
5) N-Acetylornithine => L-Ornithine. N-Acetylornithine + H2O <=> Acetate + L-Ornithine (R00669, EC 3.5.1.16). Catalysed by acetylornithine deacetylase: Strain318_001677. Alternatively: N-Acetylornithine + L-Glutamate <=> L-Ornithine + N-Acetyl-L-glutamate (R02282, EC 2.3.1.35). Catalysed by glutamate N-acetyltransferase / amino-acid N-acetyltransferase: argJ.

[Reaction sequence 3 (genes listed for only part of it)]
1) L-Aspartate => 4-Phospho-L-aspartate. ATP + L-Aspartate <=> ADP + 4-Phospho-L-aspartate (R00480, EC 2.7.2.4). Catalysed by aspartate kinase: lysC (Strain318_001675).
2) 4-Phospho-L-aspartate => L-Aspartate 4-semialdehyde. L-Aspartate 4-semialdehyde + Orthophosphate + NADP+ <=> 4-Phospho-L-aspartate + NADPH + H+ (R02291, EC 1.2.1.11). Catalysed by aspartate-semialdehyde dehydrogenase: asd (Strain318_001676).
3) L-Aspartate 4-semialdehyde => (2S,4S)-4-Hydroxy-2,3,4,5-tetrahydrodipicolinate. Reaction R10147.
4) (2S,4S)-4-Hydroxy-2,3,4,5-tetrahydrodipicolinate => 2,3,4,5-Tetrahydrodipicolinate. Reaction R04198 or R04199.
5) 2,3,4,5-Tetrahydrodipicolinate => LL-2,6-Diaminoheptanedioate. Reaction R07613.
6) LL-2,6-Diaminoheptanedioate <=> meso-2,6-Diaminoheptanedioate (R02735, EC 5.1.1.7). Catalysed by diaminopimelate epimerase: dapF (Strain318_001454).
7) meso-2,6-Diaminoheptanedioate => L-Lysine. meso-2,6-Diaminoheptanedioate <=> L-Lysine + CO2 (R00451, EC 4.1.1.20). Catalysed by diaminopimelate decarboxylase: lysA (Strain318_001631).

[Reaction sequence 4 (genes listed for only part of it)]
1) Phosphoenolpyruvate + D-Erythrose 4-phosphate => 2-Dehydro-3-deoxy-D-arabino-heptonate 7-phosphate. Phosphoenolpyruvate + D-Erythrose 4-phosphate + H2O <=> 2-Dehydro-3-deoxy-D-arabino-heptonate 7-phosphate + Orthophosphate (R01826, EC 2.5.1.54). Catalysed by 3-deoxy-7-phosphoheptulonate synthase: aroF (Strain318_001017).
2) 2-Dehydro-3-deoxy-D-arabino-heptonate 7-phosphate => 3-Dehydroquinate. 2-Dehydro-3-deoxy-D-arabino-heptonate 7-phosphate <=> 3-Dehydroquinate + Orthophosphate (R03083, EC 4.2.3.4). Catalysed by 3-dehydroquinate synthase: aroB (Strain318_000398).
3) 3-Dehydroquinate => 3-Dehydroshikimate. Reaction R03084.
4) 3-Dehydroshikimate => Shikimate. Reaction R02413.
5) Shikimate => Shikimate 3-phosphate. Reaction R02412.
6) Shikimate 3-phosphate => 5-O-(1-Carboxyvinyl)-3-phosphoshikimate. Phosphoenolpyruvate + Shikimate 3-phosphate <=> Orthophosphate + 5-O-(1-Carboxyvinyl)-3-phosphoshikimate (R03460, EC 2.5.1.19). Catalysed by 3-phosphoshikimate 1-carboxyvinyltransferase: aroA (Strain318_001671).
7) 5-O-(1-Carboxyvinyl)-3-phosphoshikimate => Chorismate. 5-O-(1-Carboxyvinyl)-3-phosphoshikimate <=> Chorismate + Orthophosphate (R01714, EC 4.2.3.5). Catalysed by chorismate synthase: aroC (Strain318_002348).

[Reaction sequence 5 (genes listed for only part of it)]
1) D-Fructose 6-phosphate + D-Glyceraldehyde 3-phosphate <=> D-Erythrose 4-phosphate + D-Xylulose 5-phosphate (R01067, EC 2.2.1.1). Catalysed by transketolase: tkt (Strain318_002929).
2) D-Erythrose 4-phosphate + D-Fructose 6-phosphate <=> Sedoheptulose 7-phosphate + D-Glyceraldehyde 3-phosphate. Reaction R08575.
3) Sedoheptulose 7-phosphate + D-Glyceraldehyde 3-phosphate <=> D-Ribose 5-phosphate + D-Xylulose 5-phosphate (R01641, EC 2.2.1.1). Catalysed by transketolase: tkt.
4) D-Xylulose 5-phosphate <=> D-Ribulose 5-phosphate. D-Ribulose 5-phosphate <=> D-Xylulose 5-phosphate (R01529, EC 5.1.3.1). Catalysed by ribulose-phosphate 3-epimerase: rpe (Strain318_000418).
5) D-Ribulose 5-phosphate <=> D-Ribose 5-phosphate. D-Ribose 5-phosphate <=> D-Ribulose 5-phosphate (R01056, EC 5.3.1.6). Catalysed by ribose 5-phosphate isomerase B: rpiB (Strain318_001093).

[Reaction sequence 6 (genes listed for only part of it)]
1) Chorismate => Anthranilate. Chorismate + Ammonia <=> Anthranilate + Pyruvate + H2O (R00985, EC 4.1.3.27). Catalysed by anthranilate synthase component I: Strain318_002098. Alternatively: Chorismate + L-Glutamine <=> Anthranilate + Pyruvate + L-Glutamate (R00986, EC 4.1.3.27). Catalysed by anthranilate synthase component I: Strain318_002098.
2) Anthranilate => N-(5-Phospho-D-ribosyl)anthranilate. Reaction R01073.
3) N-(5-Phospho-D-ribosyl)anthranilate => 1-(2-Carboxyphenylamino)-1-deoxy-D-ribulose 5-phosphate. Reaction R03509.
4) 1-(2-Carboxyphenylamino)-1-deoxy-D-ribulose 5-phosphate => Indoleglycerol phosphate. Reaction R03508.
5) Indoleglycerol phosphate => L-Tryptophan. L-Serine + Indoleglycerol phosphate <=> L-Tryptophan + D-Glyceraldehyde 3-phosphate + H2O (R02722, EC 4.2.1.20). Catalysed by tryptophan synthase alpha chain: trpA (Strain318_001595).

[Reaction sequence 7]
1) Carbamoyl phosphate + L-Ornithine => L-Citrulline. Carbamoyl phosphate + L-Ornithine <=> Orthophosphate + L-Citrulline (R01398, EC 2.1.3.3). Catalysed by ornithine carbamoyltransferase: argF (Strain318_002339).
2) L-Citrulline + L-Aspartate => N-(L-Arginino)succinate. ATP + L-Citrulline + L-Aspartate <=> AMP + Diphosphate + N-(L-Arginino)succinate (R01954, EC 6.3.4.5). Catalysed by argininosuccinate synthase: argG (Strain318_002224).
3) N-(L-Arginino)succinate => L-Arginine + Fumarate. N-(L-Arginino)succinate <=> Fumarate + L-Arginine (R01086, EC 4.3.2.1). Catalysed by argininosuccinate lyase: argH (Strain318_000058).

[Reaction sequence 8]
1) L-Serine + L-Homocysteine => L-Cystathionine. L-Serine + L-Homocysteine <=> L-Cystathionine + H2O (R01290, EC 4.2.1.22). Catalysed by cystathionine beta-synthase: Strain318_002948.
2) L-Cystathionine => L-Cysteine. L-Cystathionine + H2O <=> L-Cysteine + Ammonia + 2-Oxobutanoate (R01001, EC 4.4.1.1). Catalysed by cystathionine gamma-lyase: Strain318_002010.

[Reaction sequence 9 (genes listed for only part of it)]
1) Oxaloacetate + Acetyl-CoA => Citrate. Reaction R00351.
2) Citrate => Isocitrate. Citrate <=> cis-Aconitate + H2O (R01325, EC 4.2.1.3). Catalysed by aconitate hydratase A / 2-methylisocitrate dehydratase: acnA (Strain318_002428). Then: Isocitrate <=> cis-Aconitate + H2O (R01900, EC 4.2.1.3). Catalysed by aconitate hydratase A / 2-methylisocitrate dehydratase: acnA. Alternatively: Citrate <=> Isocitrate (R01324, EC 4.2.1.3). Catalysed by aconitate hydratase A / 2-methylisocitrate dehydratase: acnA.
3) Isocitrate => 2-Oxoglutarate. Isocitrate + NADP+ <=> Oxalosuccinate + NADPH + H+ (R01899, EC 1.1.1.42). Catalysed by isocitrate dehydrogenase: icd (Strain318_001545). Then: Oxalosuccinate <=> 2-Oxoglutarate + CO2 (R00268, EC 1.1.1.42). Catalysed by isocitrate dehydrogenase: icd. Alternatively: Isocitrate + NADP+ <=> 2-Oxoglutarate + CO2 + NADPH + H+ (R00267, EC 1.1.1.42). Catalysed by isocitrate dehydrogenase: icd.

[Further reactions]
  3-Methyl-2-oxobutanoic acid <=> L-Valine. L-Valine + 2-Oxoglutarate <=> 3-Methyl-2-oxobutanoic acid + L-Glutamate (R01214, EC 2.6.1.42). Catalysed by branched-chain amino acid aminotransferase: Strain318_002491.
  (S)-3-Methyl-2-oxopentanoic acid <=> L-Isoleucine. L-Isoleucine + 2-Oxoglutarate <=> (S)-3-Methyl-2-oxopentanoic acid + L-Glutamate (R02199, EC 2.6.1.42). Catalysed by branched-chain amino acid aminotransferase: Strain318_002491.
  L-Homocysteine => L-Methionine. 5-Methyltetrahydrofolate + L-Homocysteine <=> Tetrahydrofolate + L-Methionine (R00946, EC 2.1.1.13). Catalysed by 5-methyltetrahydrofolate--homocysteine methyltransferase: metH (Strain318_000361).
  N-Acetyl-L-citrulline => L-Citrulline. N-Acetyl-L-citrulline + H2O <=> Acetate + L-Citrulline (R09107, EC 3.5.1.16). Catalysed by acetylornithine deacetylase: Strain318_001677.
  L-Methionine => S-Adenosyl-L-methionine. Orthophosphate + Diphosphate + S-Adenosyl-L-methionine <=> ATP + L-Methionine + H2O (R00177, EC 2.5.1.6). Catalysed by S-adenosylmethionine synthetase: metK (Strain318_001329).
  L-Arginine => L-Ornithine + Urea. L-Arginine + H2O <=> L-Ornithine + Urea (R00551, EC 3.5.3.1). Catalysed by arginase: rocF (Strain318_002567).
  D-Fructose 6-phosphate <=> D-Fructose 1,6-bisphosphate. ATP + D-Fructose 6-phosphate <=> ADP + D-Fructose 1,6-bisphosphate (R00756, EC 2.7.1.11). Catalysed by ATP-dependent phosphofructokinase / diphosphate-dependent phosphofructokinase: Strain318_002636.
  Chorismate <=> Prephenate (R01715, EC 5.4.99.5). Catalysed by chorismate mutase: aroH (Strain318_000466).
  Phenylpyruvate => L-Phenylalanine. L-Phenylalanine + 2-Oxoglutarate <=> Phenylpyruvate + L-Glutamate (R00694, EC 2.6.1.1). Catalysed by aspartate aminotransferase: Strain318_000561.
  3-(4-Hydroxyphenyl)pyruvate => L-Tyrosine. L-Tyrosine + 2-Oxoglutarate <=> 3-(4-Hydroxyphenyl)pyruvate + L-Glutamate (R00734, EC 2.6.1.1). Catalysed by aspartate aminotransferase: Strain318_000561.
  5-Phospho-alpha-D-ribose 1-diphosphate => 1-(5-Phospho-D-ribosyl)-ATP. 1-(5-Phospho-D-ribosyl)-ATP + Diphosphate <=> ATP + 5-Phospho-alpha-D-ribose 1-diphosphate (R01071, EC 2.4.2.17). Catalysed by ATP phosphoribosyltransferase: hisG (Strain318_000048).
  1-(5-Phospho-D-ribosyl)-ATP => Phosphoribosyl-AMP. 1-(5-Phospho-D-ribosyl)-ATP + H2O <=> Phosphoribosyl-AMP + Diphosphate (R04035, EC 3.6.1.31). Catalysed by phosphoribosyl-AMP cyclohydrolase / phosphoribosyl-ATP pyrophosphohydrolase: hisIE (Strain318_000040).
  Phosphoribosyl-AMP => 5-(5-Phospho-D-ribosylaminoformimino)-1-(5-phosphoribosyl)-imidazole-4-carboxamide. Phosphoribosyl-AMP + H2O <=> 5-(5-Phospho-D-ribosylaminoformimino)-1-(5-phosphoribosyl)-imidazole-4-carboxamide (R04037, EC 3.5.4.19). Catalysed by phosphoribosyl-AMP cyclohydrolase / phosphoribosyl-ATP pyrophosphohydrolase: hisIE.
  N-(5'-Phospho-D-1'-ribulosylformimino)-5-amino-1-(5''-phospho-D-ribosyl)-4-imidazolecarboxamide => D-erythro-1-(Imidazol-4-yl)glycerol 3-phosphate. N-(5'-Phospho-D-1'-ribulosylformimino)-5-amino-1-(5''-phospho-D-ribosyl)-4-imidazolecarboxamide + L-Glutamine <=> D-erythro-1-(Imidazol-4-yl)glycerol 3-phosphate + 1-(5'-Phosphoribosyl)-5-amino-4-imidazolecarboxamide + L-Glutamate (R04558, EC 4.3.2.10). Catalysed by imidazole glycerol-phosphate synthase subunit HisF: hisF (Strain318_000042); imidazole glycerol-phosphate synthase subunit HisH: hisH (Strain318_000045).
  Pyruvate => Oxaloacetate. ATP + Pyruvate + HCO3- <=> ADP + Orthophosphate + Oxaloacetate (R00344, EC 6.4.1.1). Catalysed by pyruvate carboxylase subunit A: Strain318_001662.
  L-Aspartate <=> Oxaloacetate. L-Aspartate + 2-Oxoglutarate <=> Oxaloacetate + L-Glutamate (R00355, EC 2.6.1.1). Catalysed by aspartate aminotransferase: Strain318_000561.
  L-Glutamate => L-Glutamine. ATP + L-Glutamate + Ammonia <=> ADP + Orthophosphate + L-Glutamine (R00253, EC 6.3.1.2). Catalysed by glutamine synthetase: glnA (Strain318_000091), Strain318_000100.
  L-Serine => Pyruvate. L-Serine <=> Pyruvate + Ammonia (R00220, EC 4.3.1.17). Catalysed by L-serine dehydratase: sdaAB (Strain318_000643), sdaAA (Strain318_000644).
  L-Histidinol => L-Histidine. L-Histidinol + 2 NAD+ + H2O <=> L-Histidine + 2 NADH + 2 H+ (R01158, EC 1.1.1.23). Catalysed by histidinol dehydrogenase: hisD (Strain318_000047).
  L-Leucine <=> 4-Methyl-2-oxopentanoate. L-Leucine + 2-Oxoglutarate <=> 4-Methyl-2-oxopentanoate + L-Glutamate (R01090, EC 2.6.1.42). Catalysed by branched-chain amino acid aminotransferase: Strain318_002491.

The pathway described above: Biosynthesis of amino acids - Pseudogemmatithrix spongiicola
KEGG pathway pspc01230
Class: Pathway map

[Modules complete in this genome]
  Lysine biosynthesis, DAP aminotransferase pathway, aspartate => lysine (M00527)
  Shikimate pathway, phosphoenolpyruvate + erythrose-4P => chorismate (M00022)
  Tryptophan biosynthesis, chorismate => tryptophan (M00023)
  Histidine biosynthesis, PRPP => histidine (M00026)
  Ornithine biosynthesis, glutamate => ornithine (M00028)
  Cysteine biosynthesis, homocysteine + serine => cysteine (M00338)
  Citrate cycle, first carbon oxidation, oxaloacetate => 2-oxoglutarate (M00010)
  Glycolysis, core module involving three-carbon compounds (M00002)
  Pentose phosphate pathway, non-oxidative phase, fructose-6P => ribose-5P (M00007)
  Lysine biosynthesis, succinyl-DAP pathway, aspartate => lysine (M00016)
  Arginine biosynthesis, ornithine => arginine (M00844)
